Pathway: Metabolic pathways - Allobosea sp. RAC05 (part 6 of 9)
KEGG pathway bos01100
Organism: Allobosea sp. RAC05 (Prokaryotes > Bacteria > Alphaproteobacteria > Allobosea)
Derived from the reference map by orthology, which does not show that the pathway is active here.

Further reactions:
* Coproporphyrin III <=> Fe-coproporphyrin III. Fe-coproporphyrin III + 2 H+ <=> Coproporphyrin III + Fe2+ (R11329, EC 4.99.1.9). Catalysed by protoporphyrin/coproporphyrin ferrochelatase: hemH.
* (Z)-But-2-ene-1,2,3-tricarboxylate <=> (2S,3R)-3-Hydroxybutane-1,2,3-tricarboxylate. (2S,3R)-3-Hydroxybutane-1,2,3-tricarboxylate <=> (Z)-But-2-ene-1,2,3-tricarboxylate + H2O (R04425, EC 4.2.1.99). Catalysed by aconitate hydratase A / 2-methylisocitrate dehydratase: acnA.
* L-Galactose <=> L-Galactono-1,4-lactone. L-Galactose + NAD+ <=> L-Galactono-1,4-lactone + NADH + H+ (R07675, EC 1.1.1.122). Catalysed by D-threo-aldose 1-dehydrogenase: BSY19_4263.
* Oxaloacetate <=> L-Aspartate. L-Aspartate + 2-Oxoglutarate <=> Oxaloacetate + L-Glutamate (R00355, EC 2.6.1.1). Catalysed by aspartate aminotransferase: BSY19_3696.
* Glycine <=> 5-Aminolevulinate. Succinyl-CoA + Glycine <=> 5-Aminolevulinate + CoA + CO2 (R00830, EC 2.3.1.37). Catalysed by 5-aminolevulinate synthase: hemA (BSY19_344), hemA (BSY19_4047).
* Sirohydrochlorin <=> Siroheme. Siroheme + 2 H+ <=> Fe2+ + Sirohydrochlorin (R02864, EC 4.99.1.4). Catalysed by uroporphyrin-III C-methyltransferase / precorrin-2 dehydrogenase / sirohydrochlorin ferrochelatase: cobA.
* N-Acetyl-L-citrulline <=> L-Citrulline. N-Acetyl-L-citrulline + H2O <=> Acetate + L-Citrulline (R09107, EC 3.5.1.16). Catalysed by acetylornithine deacetylase: argE, BSY19_697.
* Anthraniloyl-CoA <=> 2-Methylquinolin-4-ol. Anthraniloyl-CoA + 2 Malonyl-CoA <=> 2-Methylquinolin-4-ol + 3 CO2 + 3 CoA (R12049, EC 2.3.1.-). Catalysed by acyl carrier protein: acpP (BSY19_2506), acpP (BSY19_5277).
* Indoleglycerol phosphate <=> Indole. Indoleglycerol phosphate <=> Indole + D-Glyceraldehyde 3-phosphate (R02340, EC 4.2.1.20). Catalysed by tryptophan synthase alpha chain: trpA; tryptophan synthase beta chain: trpB.
* Acetate <=> Acetyl-CoA. ATP + Acetate + CoA <=> AMP + Diphosphate + Acetyl-CoA (R00235, EC 6.2.1.1). Catalysed by acetyl-CoA synthetase: BSY19_4190, BSY19_4458, acs (BSY19_7).
* 5,10-Methylenetetrahydrofolate <=> 5-Methyltetrahydrofolate. 5-Methyltetrahydrofolate + NAD+ <=> 5,10-Methylenetetrahydrofolate + NADH + H+ (R07168, EC 1.5.1.54). Catalysed by methylenetetrahydrofolate reductase (NADH): metF (BSY19_3563).
* 2-Dehydro-3-deoxy-D-galactonate <=> 2-Dehydro-3-deoxy-6-phospho-D-galactonate. ATP + 2-Dehydro-3-deoxy-D-galactonate <=> ADP + 2-Dehydro-3-deoxy-6-phospho-D-galactonate (R03387, EC 2.7.1.58). Catalysed by 2-dehydro-3-deoxygalactonokinase: BSY19_494.
* Thiamin monophosphate <=> Thiamine. Thiamin monophosphate + H2O <=> Thiamine + Orthophosphate (R02135, EC 3.1.3.100). Catalysed by ribosome biogenesis GTPase / thiamine phosphate phosphatase: rsgA (BSY19_2714).
* 2-trans,6-trans-Farnesal <=> Farnesoic acid. 2-trans,6-trans-Farnesal + NAD+ + H2O <=> Farnesoic acid + NADH + H+ (R08146, EC 1.2.1.3). Catalysed by aldehyde dehydrogenase (NAD+): BSY19_3627, BSY19_3890, BSY19_3903.
* (S)-Malate <=> Glyoxylate. (S)-Malate + CoA <=> Acetyl-CoA + H2O + Glyoxylate (R00472, EC 2.3.3.9). Catalysed by malate synthase: aceB (BSY19_4094).
* Nicotinate <=> 6-Hydroxynicotinate. Nicotinate + H2O + 2 Ferricytochrome <=> 6-Hydroxynicotinate + 2 Ferrocytochrome + 2 H+ (R09473, EC 1.17.2.1). Catalysed by nicotinate dehydrogenase subunit A: BSY19_2455.
* Maleamate <=> Maleic acid. Maleic acid + Ammonia <=> Maleamate + H2O (R03540, EC 3.5.1.107). Catalysed by maleamate amidohydrolase: BSY19_2427, BSY19_2429.
* L-Threonine <=> 2-Oxobutanoate. L-Threonine <=> 2-Oxobutanoate + Ammonia (R00996, EC 4.3.1.19). Catalysed by threonine dehydratase: BSY19_1298, BSY19_1433, ilvA, BSY19_4421.
* Ammonia <=> L-Glutamine. ATP + L-Glutamate + Ammonia <=> ADP + Orthophosphate + L-Glutamine (R00253, EC 6.3.1.2). Catalysed by glutamine synthetase: glnA (BSY19_2667).
* (2R)-3-Sulfolactate <=> 3-Sulfopyruvate. (2R)-3-Sulfolactate + NAD+ <=> 3-Sulfopyruvate + NADH + H+ (R07136, EC 1.1.1.37). Catalysed by malate dehydrogenase: mdh.
* Sedoheptulose 7-phosphate <=> D-glycero-beta-D-manno-Heptose 7-phosphate (R05645, EC 5.3.1.28). Catalysed by D-sedoheptulose 7-phosphate isomerase: BSY19_641.
* D-glycero-beta-D-manno-Heptose 1,7-bisphosphate <=> D-glycero-beta-D-manno-Heptose 1-phosphate. D-glycero-beta-D-manno-Heptose 1,7-bisphosphate + H2O <=> D-glycero-beta-D-manno-Heptose 1-phosphate + Orthophosphate (R05647, EC 3.1.3.82). Catalysed by D-glycero-D-manno-heptose 1,7-bisphosphate phosphatase: BSY19_621.
* L-Tyrosine <=> 3-(4-Hydroxyphenyl)pyruvate. L-Tyrosine + 2-Oxoglutarate <=> 3-(4-Hydroxyphenyl)pyruvate + L-Glutamate (R00734, EC 2.6.1.1, 2.6.1.9). Catalysed by aspartate aminotransferase: BSY19_3696; histidinol-phosphate aminotransferase: hisC.
* 4-Fumarylacetoacetate <=> Acetoacetate + Fumarate. Acetoacetate + Fumarate <=> 4-Fumarylacetoacetate + H2O (R01364, EC 3.7.1.2). Catalysed by fumarylacetoacetate (FAA) hydrolase: BSY19_1980.
* 3-Oxopropanoate <=> Acetyl-CoA. 3-Oxopropanoate + CoA + NAD+ <=> Acetyl-CoA + CO2 + NADH + H+ (R00705, EC 1.2.1.18, 1.2.1.27). Catalysed by malonate-semialdehyde dehydrogenase (acetylating) / methylmalonate-semialdehyde dehydrogenase: mmsA (BSY19_1349).
* 3-Oxopropanoate <=> Acetyl-CoA. 3-Oxopropanoate + CoA + NADP+ <=> Acetyl-CoA + CO2 + NADPH + H+ (R00706, EC 1.2.1.18). Catalysed by malonate-semialdehyde dehydrogenase (acetylating) / methylmalonate-semialdehyde dehydrogenase: mmsA.
* O-Phospho-L-homoserine <=> L-Threonine. O-Phospho-L-homoserine + H2O <=> L-Threonine + Orthophosphate (R01466, EC 4.2.3.1). Catalysed by threonine synthase: thrC (BSY19_1544), BSY19_2400.
* 2-Hydroxycyclohexane-1-carbonyl-CoA <=> 2-Oxocyclohexane-1-carbonyl-CoA. 2-Hydroxycyclohexane-1-carbonyl-CoA + NAD+ <=> 2-Oxocyclohexane-1-carbonyl-CoA + NADH + H+ (R05582, EC 1.1.1.-). Catalysed by 2-hydroxycyclohexanecarboxyl-CoA dehydrogenase: BSY19_4398.
* (GalNAc)2 (GlcA)1 (S)2 <=> (GalNAc)2 (GlcA)1 (S)1. G12336 + H2O <=> G13043 + Sulfate (R07823, EC 3.1.6.12). Catalysed by arylsulfatase B: arsb (BSY19_414).
* D-Galacturonate <=> D-Tagaturonate (R01983, EC 5.3.1.12). Catalysed by glucuronate isomerase: BSY19_4485.
* Acetoacetate <=> (R)-3-Hydroxybutanoate. (R)-3-Hydroxybutanoate + NAD+ <=> Acetoacetate + NADH + H+ (R01361, EC 1.1.1.30). Catalysed by 3-hydroxybutyrate dehydrogenase: BSY19_4221.
* (Z)-3-Ureidoacrylate peracid <=> (Z)-3-Peroxyaminoacrylate. (Z)-3-Ureidoacrylate peracid + H2O <=> (Z)-3-Peroxyaminoacrylate + Carbamate (R09947, EC 3.5.1.110). Catalysed by ureidoacrylate peracid hydrolase: rutB (BSY19_3280), BSY19_767, BSY19_773.
* Aminoacrylate <=> 3-Oxopropanoate. Aminoacrylate + H2O <=> 3-Oxopropanoate + Ammonia (R09983, EC 3.5.1.-). Catalysed by aminoacrylate hydrolase: BSY19_4401, BSY19_699.
* 3-Aminopropanal <=> beta-Alanine. 3-Aminopropanal + NAD+ + H2O <=> beta-Alanine + NADH + H+ (R00904, EC 1.2.1.3). Catalysed by aldehyde dehydrogenase (NAD+): BSY19_3627, BSY19_3890, BSY19_3903.
* UDP-N-acetyl-alpha-D-glucosamine <=> UDP-N-acetyl-2-amino-2-deoxy-D-glucuronate. UDP-N-acetyl-alpha-D-glucosamine + 2 NAD+ + H2O <=> UDP-N-acetyl-2-amino-2-deoxy-D-glucuronate + 2 NADH + 2 H+ (R00421, EC 1.1.1.136). Catalysed by UDP-N-acetyl-D-glucosamine dehydrogenase: BSY19_3178.
* gamma-Carotene <=> 1'-Hydroxy-gamma-carotene. gamma-Carotene + H2O <=> 1'-Hydroxy-gamma-carotene (R07516, EC 4.2.1.131). Catalysed by carotenoid 1,2-hydratase: BSY19_4061.
* 1'-Hydroxy-1',2'-dihydro-beta,psi-caroten-4'-one <=> Thiothece-474. 1'-Hydroxy-1',2'-dihydro-beta,psi-caroten-4'-one + S-Adenosyl-L-methionine <=> Thiothece-474 + S-Adenosyl-L-homocysteine (R12753, EC 2.1.1.210). Catalysed by demethylspheroidene O-methyltransferase: BSY19_4057.
* 1D-myo-Inositol 3-phosphate <=> myo-Inositol. 1D-myo-Inositol 3-phosphate + H2O <=> myo-Inositol + Orthophosphate (R01187, EC 3.1.3.25). Catalysed by myo-inositol-1(or 4)-monophosphatase: BSY19_1513, BSY19_4150, BSY19_691.
* Agmatine <=> Putrescine. Agmatine + H2O <=> Putrescine + Urea (R01157, EC 3.5.3.11). Catalysed by agmatinase: speB (BSY19_2255), BSY19_2317.
* N4-Acetylaminobutanal <=> 4-Acetamidobutanoate. N4-Acetylaminobutanal + NAD+ + H2O <=> 4-Acetamidobutanoate + NADH + H+ (R05050, EC 1.2.1.3). Catalysed by aldehyde dehydrogenase (NAD+): BSY19_3627, BSY19_3890, BSY19_3903.
* gamma-L-Glutamylputrescine <=> gamma-Glutamyl-gamma-aminobutyraldehyde. gamma-L-Glutamylputrescine + H2O + Oxygen <=> gamma-Glutamyl-gamma-aminobutyraldehyde + Ammonia + Hydrogen peroxide (R07415, EC 1.4.3.-). Catalysed by gamma-glutamylputrescine oxidase: BSY19_2718.
* Sulfite <=> Hydrogen sulfide. Hydrogen sulfide + 3 NADP+ + 3 H2O <=> Sulfite + 3 NADPH + 3 H+ (R00858, EC 1.8.1.2). Catalysed by sulfite reductase (NADPH) flavoprotein alpha-component: BSY19_1007, BSY19_2061.
* 1-Acyl-sn-glycerol 3-phosphate <=> Phosphatidate. Phosphatidate + CoA <=> 1-Acyl-sn-glycerol 3-phosphate + Acyl-CoA (R02241, EC 2.3.1.51). Catalysed by 1-acyl-sn-glycerol-3-phosphate acyltransferase: BSY19_4681.
* (S)-1-Pyrroline-5-carboxylate <=> L-Proline. L-Proline + NAD+ <=> (S)-1-Pyrroline-5-carboxylate + NADH + H+ (R01248, EC 1.5.1.2). Catalysed by pyrroline-5-carboxylate reductase: proC.
* N(alpha)-Acetyl-L-2,4-diaminobutyrate <=> L-2,4-Diaminobutanoate. N(alpha)-Acetyl-L-2,4-diaminobutyrate + H2O <=> L-2,4-Diaminobutanoate + Acetate (R09801, EC 3.5.1.125). Catalysed by N2-acetyl-L-2,4-diaminobutanoate deacetylase: BSY19_1299.
* Prephenate <=> Phenylpyruvate. Prephenate <=> Phenylpyruvate + H2O + CO2 (R01373, EC 4.2.1.51). Catalysed by prephenate dehydratase: BSY19_1345.
* Phenylpyruvate <=> L-Phenylalanine. L-Phenylalanine + 2-Oxoglutarate <=> Phenylpyruvate + L-Glutamate (R00694, EC 2.6.1.1, 2.6.1.9). Catalysed by aspartate aminotransferase: BSY19_3696; histidinol-phosphate aminotransferase: hisC.
* Prephenate <=> 3-(4-Hydroxyphenyl)pyruvate. Prephenate + NAD+ <=> 3-(4-Hydroxyphenyl)pyruvate + CO2 + NADH + H+ (R01728, EC 1.3.1.12). Catalysed by cyclohexadieny/prephenate dehydrogenase: BSY19_1383; prephenate dehydrogenase: BSY19_3655.
* L-Arogenate <=> L-Tyrosine. L-Arogenate + NAD+ <=> L-Tyrosine + CO2 + NADH + H+ (R00732, EC 1.3.1.43). Catalysed by cyclohexadieny/prephenate dehydrogenase: BSY19_1383.
* L-Ornithine <=> D-Ornithine (R00672, EC 5.1.1.10). Catalysed by amino-acid racemase: BSY19_3482.
* L-Arogenate <=> L-Phenylalanine. L-Arogenate <=> L-Phenylalanine + H2O + CO2 (R00691, EC 4.2.1.51). Catalysed by prephenate dehydratase: BSY19_1345.
* N-Acylsphingosine <=> Glucosylceramide. UDP-glucose + N-Acylsphingosine <=> UDP + Glucosylceramide (R01497, EC 2.4.1.80). Catalysed by ceramide glucosyltransferase: BSY19_1638.
* Betaine aldehyde <=> Betaine. Betaine aldehyde + NAD+ + H2O <=> Betaine + NADH + 2 H+ (R02565, EC 1.2.1.8). Catalysed by betaine-aldehyde dehydrogenase: BSY19_1064.
* Betaine aldehyde <=> Betaine. Betaine aldehyde + NADP+ + H2O <=> Betaine + NADPH + 2 H+ (R02566, EC 1.2.1.8). Catalysed by betaine-aldehyde dehydrogenase: BSY19_1064.
* Nitrate <=> Nitrite. Nitrate + Hydroquinone <=> Nitrite + Quinone + H2O (R09497, EC 1.7.5.1). Catalysed by nitrate reductase / nitrite oxidoreductase, alpha subunit: BSY19_1089; nitrate reductase / nitrite oxidoreductase, beta subunit: narH; nitrate reductase gamma subunit: narI.
* Hexadecanoic acid <=> Palmitoyl-CoA. ATP + Hexadecanoic acid + CoA <=> AMP + Palmitoyl-CoA + Diphosphate (R01280, EC 6.2.1.3). Catalysed by long-chain-fatty-acid---CoA ligase: BSY19_2080, BSY19_3713, BSY19_381, BSY19_91.
* Ubiquinone + NADH + H+ => Ubiquinol + NAD+. Ubiquinone + NADH + H+ + 4 H+ <=> Ubiquinol + NAD+ + 4 H+ (R11945, EC 7.1.1.2). Catalysed by NADH-quinone oxidoreductase subunit A: BSY19_2466; NADH-quinone oxidoreductase subunit B: BSY19_2467; NADH-quinone oxidoreductase subunit C: nuoC (BSY19_2468); NADH-quinone oxidoreductase subunit D: nuoD (BSY19_2470); NADH-quinone oxidoreductase subunit E: nuoE (BSY19_2471); NADH-quinone oxidoreductase subunit F: nuoF (BSY19_2472); NADH-quinone oxidoreductase subunit G: nuoG (BSY19_2473); NADH-quinone oxidoreductase subunit H: BSY19_2474; NADH-quinone oxidoreductase subunit I: BSY19_2477; NADH-quinone oxidoreductase subunit J: BSY19_2478; NADH-quinone oxidoreductase subunit K: BSY19_2479; NADH-quinone oxidoreductase subunit L: BSY19_2480; NADH-quinone oxidoreductase subunit M: BSY19_2481; NADH-quinone oxidoreductase subunit N: BSY19_2482.
* D-Ribose 5-phosphate <=> 5-Phospho-alpha-D-ribose 1-diphosphate. ATP + D-Ribose 5-phosphate <=> AMP + 5-Phospho-alpha-D-ribose 1-diphosphate (R01049, EC 2.7.6.1). Catalysed by ribose-phosphate pyrophosphokinase: prs (BSY19_3782).
* Thiosulfate <=> Sulfate. Thiosulfate + 5 H2O + 8 Ferricytochrome c <=> 2 Sulfate + 8 Ferrocytochrome c + 10 H+ (R10151). Catalysed by L-cysteine S-thiosulfotransferase: soxA (BSY19_748), soxA (BSY19_939); L-cysteine S-thiosulfotransferase: soxX (BSY19_747), soxX (BSY19_936); S-sulfosulfanyl-L-cysteine sulfohydrolase: soxB (BSY19_751); sulfane dehydrogenase subunit SoxC: BSY19_752; sulfur-oxidizing protein SoxY: soxY (BSY19_749), BSY19_937; sulfur-oxidizing protein SoxZ: soxZ (BSY19_750), soxZ (BSY19_938); S-disulfanyl-L-cysteine oxidoreductase SoxD: BSY19_753.
* Hydrogen sulfide <=> Sulfur. Hydrogen sulfide + 2 Ferricytochrome c <=> Sulfur + 2 Ferrocytochrome c + 2 H+ (R09499, EC 1.8.2.3). Catalysed by sulfide dehydrogenase [flavocytochrome c] flavoprotein chain: BSY19_756.
* 2-Oxoadipate <=> Glutaryl-CoA. 2-Oxoadipate + CoA + NAD+ <=> Glutaryl-CoA + CO2 + NADH + H+ (R01933, EC 1.2.1.-). Catalysed by dihydrolipoyl dehydrogenase: lpdA, BSY19_714; 2-oxoglutarate dehydrogenase E2 component (dihydrolipoamide succinyltransferase): sucB.
* 3-Dehydroshikimate <=> 3,4-Dihydroxybenzoate. 3-Dehydroshikimate <=> 3,4-Dihydroxybenzoate + H2O (R01627, EC 4.2.1.118). Catalysed by 3-dehydroshikimate dehydratase: BSY19_2147.
* 6-Deoxy-6-sulfo-D-fructose <=> 6-Deoxy-6-sulfo-D-fructose 1-phosphate. ATP + 6-Deoxy-6-sulfo-D-fructose <=> ADP + 6-Deoxy-6-sulfo-D-fructose 1-phosphate (R10970, EC 2.7.1.184). Catalysed by sulfofructose kinase: BSY19_1870.
* Malonyl-[acyl-carrier protein] + Hexadecanoyl-[acp] <=> 3-Oxostearoyl-[acp]. Hexadecanoyl-[acp] + Malonyl-[acyl-carrier protein] <=> 3-Oxostearoyl-[acp] + Acyl-carrier protein + CO2 (R07762, EC 2.3.1.179, 2.3.1.41). Catalysed by 3-oxoacyl-[acyl-carrier-protein] synthase I: fabB; 3-oxoacyl-[acyl-carrier-protein] synthase II: BSY19_245, BSY19_246, fabF.
* 3-Oxostearoyl-[acp] <=> (3R)-3-Hydroxyoctadecanoyl-[acyl-carrier protein]. 3-Oxostearoyl-[acp] + NADPH + H+ <=> (3R)-3-Hydroxyoctadecanoyl-[acyl-carrier protein] + NADP+ (R07763, EC 1.1.1.100). Catalysed by 3-oxoacyl-[acyl-carrier protein] reductase: BSY19_247, fabG, BSY19_2580, BSY19_3037, BSY19_3421, BSY19_3828, BSY19_3901, BSY19_4551, BSY19_648, BSY19_907.
* (3R)-3-Hydroxyoctadecanoyl-[acyl-carrier protein] <=> (2E)-Octadecenoyl-[acp]. (3R)-3-Hydroxyoctadecanoyl-[acyl-carrier protein] <=> (2E)-Octadecenoyl-[acp] + H2O (R07764, EC 2.3.1.-, 4.2.1.-). Catalysed by 3-hydroxyacyl-[acyl-carrier-protein] dehydratase: BSY19_244, fabZ.
* (2E)-Octadecenoyl-[acp] <=> Octadecanoyl-[acyl-carrier protein]. (2E)-Octadecenoyl-[acp] + NADH + H+ <=> Octadecanoyl-[acyl-carrier protein] + NAD+ (R07765, EC 1.3.1.9). Catalysed by enoyl-[acyl-carrier protein] reductase I: BSY19_1201, BSY19_3983.
* Retinol <=> Retinal. Retinol + NAD+ <=> Retinal + NADH + H+ (R02124, EC 1.1.1.1). Catalysed by S-(hydroxymethyl)glutathione dehydrogenase / alcohol dehydrogenase: BSY19_4098, BSY19_637; alcohol dehydrogenase, propanol-preferring: BSY19_2977.
* CoA <=> Acyl-carrier protein. CoA + Apo-[acyl-carrier protein] <=> Adenosine 3',5'-bisphosphate + Acyl-carrier protein (R01625, EC 2.7.8.7, 2.7.8.-). Catalysed by holo-[acyl-carrier protein] synthase: acpS (BSY19_2176); 4'-phosphopantetheinyl transferase: BSY19_1643.
* Pantetheine 4'-phosphate <=> Dephospho-CoA. Dephospho-CoA + H2O <=> Pantetheine 4'-phosphate + AMP (R03036, EC 3.6.1.9). Catalysed by nucleoside triphosphate diphosphatase: BSY19_2886.
* Acetyl-CoA <=> Malonyl-CoA. Malonyl-CoA <=> Acetyl-CoA + CO2 (R00233, EC 4.1.1.9). Catalysed by malonyl-CoA decarboxylase: BSY19_1764.
* Acetoacetyl-CoA <=> Acetoacetate. Succinyl-CoA + Acetoacetate <=> Succinate + Acetoacetyl-CoA (R00410, EC 2.8.3.5). Catalysed by 3-oxoacid CoA-transferase subunit A: BSY19_846; 3-oxoacid CoA-transferase subunit B: BSY19_845.
* Acetoacetyl-CoA <=> (S)-3-Hydroxybutanoyl-CoA. (S)-3-Hydroxybutanoyl-CoA + NADP+ <=> Acetoacetyl-CoA + NADPH + H+ (R01976, EC 1.1.1.157). Catalysed by 3-hydroxybutyryl-CoA dehydrogenase: BSY19_4605.
* (S)-3-Hydroxybutanoyl-CoA <=> (R)-3-Hydroxybutanoyl-CoA (R03276, EC 5.1.2.3). Catalysed by 3-hydroxyacyl-CoA dehydrogenase / enoyl-CoA hydratase / 3-hydroxybutyryl-CoA epimerase: BSY19_1470.
* (R)-3-Hydroxybutanoyl-CoA <=> Poly-beta-hydroxybutyrate. n (R)-3-Hydroxybutanoyl-CoA <=> Poly-beta-hydroxybutyrate + n CoA (R04254, EC 2.3.1.304). Catalysed by poly[(R)-3-hydroxyalkanoate] polymerase subunit PhaC: BSY19_144, phaC (BSY19_2259).
* Poly-beta-hydroxybutyrate <=> (R)-3-((R)-3-Hydroxybutanoyloxy)butanoate. Poly-beta-hydroxybutyrate + H2O <=> Poly[(R)-3-hydroxybutanoate]x + (R)-3-((R)-3-Hydroxybutanoyloxy)butanoate (R05118, EC 3.1.1.75). Catalysed by poly(3-hydroxybutyrate) depolymerase: phaZ (BSY19_1414), phaZ (BSY19_470).
* 3-Oxopropanoate <=> beta-Alanine. L-Alanine + 3-Oxopropanoate <=> Pyruvate + beta-Alanine (R00907, EC 2.6.1.18). Catalysed by beta-alanine--pyruvate transaminase: BSY19_147, BSY19_1474.
* Propanoyl-CoA <=> Propanoyl phosphate. Propanoyl-CoA + Orthophosphate <=> Propanoyl phosphate + CoA (R00921, EC 2.3.1.8). Catalysed by phosphate acetyltransferase: BSY19_145.
* Methylmalonate <=> (R)-Methylmalonyl-CoA. Methylmalonate + CoA + ATP <=> (R)-Methylmalonyl-CoA + AMP + Diphosphate (R03383, EC 6.2.1.-). Catalysed by malonyl-CoA/methylmalonyl-CoA synthetase: BSY19_1765.
* Propanoyl-CoA <=> Enzyme N6-(S-propyldihydrolipoyl)lysine. Propanoyl-CoA + Enzyme N6-(dihydrolipoyl)lysine <=> CoA + Enzyme N6-(S-propyldihydrolipoyl)lysine (R10998, EC 2.3.1.168). Catalysed by 2-oxoisovalerate dehydrogenase E2 component (dihydrolipoyl transacylase): BSY19_712.
* 2,5-Dichloro-4-oxohex-2-enedioate <=> 2,5-Dichloro-carboxymethylenebut-2-en-4-olide. 2,5-Dichloro-carboxymethylenebut-2-en-4-olide + H2O <=> 2,5-Dichloro-4-oxohex-2-enedioate (R06835, EC 3.1.1.45). Catalysed by carboxymethylenebutenolidase: BSY19_155.
* L-Glutamate <=> L-Glutamine. L-Glutamine + H2O <=> L-Glutamate + Ammonia (R00256, EC 3.5.1.2, 6.3.5.5). Catalysed by glutaminase: glsA (BSY19_419); carbamoyl-phosphate synthase large subunit: carB; carbamoyl-phosphate synthase small subunit: carA; phosphoribosylformylglycinamidine synthase subunit PurQ / glutaminase: purQ.
* L-Glutamate <=> D-Glutamate (R00260, EC 5.1.1.3). Catalysed by glutamate racemase: murI (BSY19_3338).
* 2-Oxoglutarate <=> L-Glutamate. 2 L-Glutamate + NADP+ <=> L-Glutamine + 2-Oxoglutarate + NADPH + H+ (R00114, EC 1.4.1.13). Catalysed by glutamate synthase (NADPH) large chain: BSY19_4311; glutamate synthase (NADPH) small chain: gltD.
* L-Glutamate <=> (S)-1-Pyrroline-5-carboxylate. (S)-1-Pyrroline-5-carboxylate + NAD+ + 2 H2O <=> L-Glutamate + NADH + H+ (R00707, EC 1.2.1.88). Catalysed by RHH-type transcriptional regulator, proline utilization regulon repressor / proline dehydrogenase / delta 1-pyrroline-5-carboxylate dehydrogenase: BSY19_4472.
* 2-Oxoglutarate <=> L-Glutamate. L-Glutamate + NAD+ + H2O <=> 2-Oxoglutarate + Ammonia + NADH + H+ (R00243, EC 1.4.1.2). Catalysed by glutamate dehydrogenase: BSY19_278.
* Glyoxylate <=> Glycolate. Glycolate + NADP+ <=> Glyoxylate + NADPH + H+ (R00465, EC 1.1.1.79). Catalysed by glyoxylate/hydroxypyruvate reductase: BSY19_3633, BSY19_564.
* (4R)-4-Hydroxy-2-oxoglutarate <=> L-erythro-4-Hydroxyglutamate. L-erythro-4-Hydroxyglutamate + 2-Oxoglutarate <=> (4R)-4-Hydroxy-2-oxoglutarate + L-Glutamate (R05052, EC 2.6.1.1). Catalysed by aspartate aminotransferase: BSY19_3696.
* L-erythro-4-Hydroxyglutamate <=> L-1-Pyrroline-3-hydroxy-5-carboxylate. L-1-Pyrroline-3-hydroxy-5-carboxylate + NAD+ + 2 H2O <=> L-erythro-4-Hydroxyglutamate + NADH + H+ (R04444, EC 1.2.1.88). Catalysed by RHH-type transcriptional regulator, proline utilization regulon repressor / proline dehydrogenase / delta 1-pyrroline-5-carboxylate dehydrogenase: BSY19_4472.
* L-erythro-4-Hydroxyglutamate <=> L-1-Pyrroline-3-hydroxy-5-carboxylate. L-1-Pyrroline-3-hydroxy-5-carboxylate + NADP+ + 2 H2O <=> L-erythro-4-Hydroxyglutamate + NADPH + H+ (R04445, EC 1.2.1.88). Catalysed by RHH-type transcriptional regulator, proline utilization regulon repressor / proline dehydrogenase / delta 1-pyrroline-5-carboxylate dehydrogenase: BSY19_4472.
* L-erythro-4-Hydroxyglutamate <=> L-4-Hydroxyglutamate semialdehyde. L-erythro-4-Hydroxyglutamate + NADH + H+ <=> L-4-Hydroxyglutamate semialdehyde + NAD+ + H2O (R05051, EC 1.2.1.88). Catalysed by RHH-type transcriptional regulator, proline utilization regulon repressor / proline dehydrogenase / delta 1-pyrroline-5-carboxylate dehydrogenase: BSY19_4472.
* (4R)-4-Hydroxy-2-oxoglutarate <=> L-erythro-4-Hydroxyglutamate. D-Aspartate + (4R)-4-Hydroxy-2-oxoglutarate <=> Oxaloacetate + L-erythro-4-Hydroxyglutamate (R05053, EC 2.6.1.21). Catalysed by D-alanine transaminase: BSY19_1805.
* Glyoxylate <=> Glycolate. Glycolate + Acceptor <=> Glyoxylate + Reduced acceptor (R00476, EC 1.1.99.14). Catalysed by glycolate dehydrogenase FAD-linked subunit: BSY19_1725; glycolate dehydrogenase FAD-binding subunit: BSY19_1726; glycolate dehydrogenase iron-sulfur subunit: BSY19_1728.
* L-Serine + Glyoxylate <=> Glycine + Hydroxypyruvate. L-Serine + Pyruvate <=> Hydroxypyruvate + L-Alanine (R00585, EC 2.6.1.51). Catalysed by alanine-glyoxylate transaminase / serine-glyoxylate transaminase / serine-pyruvate transaminase: BSY19_3047.
* Pyridoxine <=> Pyridoxine phosphate. ATP + Pyridoxine <=> ADP + Pyridoxine phosphate (R01909, EC 2.7.1.35). Catalysed by pyridoxine kinase: BSY19_3466.
* Glycine <=> L-Threonine. L-Threonine <=> Glycine + Acetaldehyde (R00751, EC 4.1.2.48). Catalysed by threonine aldolase: BSY19_4313.
* D-Threonine <=> Glycine. D-Threonine <=> Glycine + Acetaldehyde (R08195, EC 4.1.2.42). Catalysed by D-threonine aldolase: BSY19_202.
* Pyruvate <=> (S)-Lactate. (S)-Lactate + 2 Ferricytochrome c <=> Pyruvate + 2 Ferrocytochrome c + 2 H+ (R00196, EC 1.1.2.3). Catalysed by L-lactate dehydrogenase (cytochrome): BSY19_3571.
* Acetate <=> Acetyl adenylate. ATP + Acetate <=> Diphosphate + Acetyl adenylate (R00316, EC 6.2.1.1). Catalysed by acetyl-CoA synthetase: BSY19_4190, BSY19_4458, acs.
* Acetyl adenylate <=> Acetyl-CoA. Acetyl adenylate + CoA <=> AMP + Acetyl-CoA (R00236, EC 6.2.1.1). Catalysed by acetyl-CoA synthetase: BSY19_4190, BSY19_4458, acs.
* Acetaldehyde <=> Acetate. Acetaldehyde + NAD+ + H2O <=> Acetate + NADH + H+ (R00710, EC 1.2.1.3). Catalysed by aldehyde dehydrogenase (NAD+): BSY19_3627, BSY19_3890, BSY19_3903.
* Phosphonoacetate <=> Acetate. Phosphonoacetate + H2O <=> Acetate + Orthophosphate (R00318, EC 3.11.1.2). Catalysed by phosphonoacetate hydrolase: BSY19_940.
* Methylphosphonate <=> alpha-D-Ribose 1-methylphosphonate 5-triphosphate. ATP + Methylphosphonate <=> alpha-D-Ribose 1-methylphosphonate 5-triphosphate + Adenine (R10185, EC 2.7.8.37). Catalysed by alpha-D-ribose 1-methylphosphonate 5-triphosphate synthase subunit PhnL: phnL (BSY19_4521); alpha-D-ribose 1-methylphosphonate 5-triphosphate synthase subunit PhnI: BSY19_4517; alpha-D-ribose 1-methylphosphonate 5-triphosphate synthase subunit PhnH: phnH (BSY19_4516); alpha-D-ribose 1-methylphosphonate 5-triphosphate synthase subunit PhnG: phnG (BSY19_4515).
* alpha-D-Ribose 1-methylphosphonate 5-triphosphate <=> alpha-D-Ribose 1-methylphosphonate 5-phosphate. alpha-D-Ribose 1-methylphosphonate 5-triphosphate + H2O <=> alpha-D-Ribose 1-methylphosphonate 5-phosphate + Diphosphate (R10186, EC 3.6.1.63). Catalysed by alpha-D-ribose 1-methylphosphonate 5-triphosphate diphosphatase: BSY19_1884, phnM (BSY19_4522).
* alpha-D-Ribose 1-methylphosphonate 5-phosphate <=> alpha-D-Ribose 1,2-cyclic phosphate 5-phosphate. alpha-D-Ribose 1-methylphosphonate 5-phosphate + S-Adenosyl-L-methionine + Reduced acceptor <=> alpha-D-Ribose 1,2-cyclic phosphate 5-phosphate + Methane + L-Methionine + 5'-Deoxyadenosine + Acceptor (R10204, EC 4.7.1.1). Catalysed by alpha-D-ribose 1-methylphosphonate 5-phosphate C-P lyase: BSY19_4518.
* alpha-D-Ribose 1,2-cyclic phosphate 5-phosphate <=> D-Ribose 1,5-bisphosphate. alpha-D-Ribose 1,2-cyclic phosphate 5-phosphate + H2O <=> D-Ribose 1,5-bisphosphate (R10205, EC 3.1.4.55). Catalysed by phosphoribosyl 1,2-cyclic phosphate phosphodiesterase: BSY19_2851.
* (S)-Lactate <=> Lactoyl-CoA. Lactoyl-CoA + Propanoate <=> (S)-Lactate + Propanoyl-CoA (R01449, EC 2.8.3.1). Catalysed by propionate CoA-transferase: BSY19_4326.
* Pyruvate <=> (R)-Lactate. (R)-Lactate + 2 Ferricytochrome c <=> Pyruvate + 2 Ferrocytochrome c + 2 H+ (R00197, EC 1.1.2.4). Catalysed by D-lactate dehydrogenase (cytochrome): BSY19_3501.
* Pyruvate <=> Acetyl-CoA. Pyruvate + CoA + NAD+ <=> Acetyl-CoA + CO2 + NADH + H+ (R00209, EC 1.2.1.104). Catalysed by pyruvate dehydrogenase E1 component subunit alpha: pdhA (BSY19_2690); pyruvate dehydrogenase E1 component subunit beta: BSY19_2691; pyruvate dehydrogenase E1 component: BSY19_4355; dihydrolipoyl dehydrogenase: lpdA, BSY19_714; pyruvate dehydrogenase E2 component (dihydrolipoyllysine-residue acetyltransferase): BSY19_2692.
* Pyruvate <=> L-Cysteine. L-Cysteine + H2O <=> Hydrogen sulfide + Pyruvate + Ammonia (R00782, EC 4.4.1.13). Catalysed by cysteine-S-conjugate beta-lyase: metC; cysteine-S-conjugate beta-lyase: BSY19_3540.
* L-Cystine <=> Thiocysteine. L-Cystine + H2O <=> Pyruvate + Ammonia + Thiocysteine (R02408, EC 4.4.1.13). Catalysed by cysteine-S-conjugate beta-lyase: metC; cysteine-S-conjugate beta-lyase: BSY19_3540.
* L-Cysteate <=> 3-Sulfopyruvate. L-Cysteate + 2-Oxoglutarate <=> 3-Sulfopyruvate + L-Glutamate (R02433, EC 2.6.1.1). Catalysed by aspartate aminotransferase: BSY19_3696.
* L-Cysteate <=> Pyruvate. L-Cysteate + H2O <=> Pyruvate + HSO3- + Ammonia (R07634, EC 4.4.1.25). Catalysed by L-cysteate sulfo-lyase: BSY19_2081.
* Pyruvate <=> D-Alanine. D-Alanine + 2-Oxoglutarate <=> Pyruvate + D-Glutamate (R01148, EC 2.6.1.21). Catalysed by D-alanine transaminase: BSY19_1805.
* D-Alanine <=> D-Alanyl-D-alanine. ATP + 2 D-Alanine <=> ADP + Orthophosphate + D-Alanyl-D-alanine (R01150, EC 6.3.2.4). Catalysed by D-alanine-D-alanine ligase: BSY19_1897.
* Pyruvate <=> D-Alanine. D-Amino acid + Pyruvate <=> 2-Oxo acid + D-Alanine (R01344, EC 2.6.1.21). Catalysed by D-alanine transaminase: BSY19_1805.
* Pyruvate <=> Mercaptopyruvate. Mercaptopyruvate + Thioredoxin <=> Hydrogen sulfide + Pyruvate + Thioredoxin disulfide (R03105, EC 2.8.1.2). Catalysed by thiosulfate/3-mercaptopyruvate sulfurtransferase: BSY19_2889, BSY19_2948.
* L-Cysteine <=> D-Cysteine (R00903, EC 5.1.1.10). Catalysed by amino-acid racemase: BSY19_3482.
* 3-Sulfinylpyruvate <=> 3-Sulfino-L-alanine. 3-Sulfino-L-alanine + 2-Oxoglutarate <=> 3-Sulfinylpyruvate + L-Glutamate (R02619, EC 2.6.1.1). Catalysed by aspartate aminotransferase: BSY19_3696.
* L-Cysteine + [Enzyme]-cysteine <=> [Enzyme]-S-sulfanylcysteine. [Enzyme]-cysteine + L-Cysteine <=> [Enzyme]-S-sulfanylcysteine + L-Alanine (R07460, EC 2.8.1.7). Catalysed by cysteine desulfurase: BSY19_2646.
* Mercaptopyruvate <=> L-Cysteine. L-Cysteine + 2-Oxoglutarate <=> Mercaptopyruvate + Glutamate (R00896, EC 2.6.1.1). Catalysed by aspartate aminotransferase: BSY19_3696.
* Phosphoenolpyruvate <=> Pyruvate. Nucleoside triphosphate + Pyruvate <=> NDP + Phosphoenolpyruvate (R02320, EC 2.7.1.40). Catalysed by pyruvate kinase: pyk.
* Glyoxylate <=> Glycolate. Glycolate + NAD+ <=> Glyoxylate + NADH + H+ (R00717, EC 1.1.1.26). Catalysed by glyoxylate reductase: BSY19_1195.
* 2-Oxoglutarate <=> Succinyl-CoA. 2-Oxoglutarate + CoA + NAD+ <=> Succinyl-CoA + CO2 + NADH + H+ (R08549, EC 1.2.1.105). Catalysed by 2-oxoglutarate dehydrogenase E1 component: sucA; dihydrolipoyl dehydrogenase: lpdA, BSY19_714; 2-oxoglutarate dehydrogenase E2 component (dihydrolipoamide succinyltransferase): sucB.
* D-Glutamate <=> D-Glutamine. D-Glutamine + H2O <=> D-Glutamate + Ammonia (R01579, EC 3.5.1.2). Catalysed by glutaminase: glsA; phosphoribosylformylglycinamidine synthase subunit PurQ / glutaminase: purQ.
* L-Glutamine <=> D-Glutamine (R00579, EC 5.1.1.10). Catalysed by amino-acid racemase: BSY19_3482.
* 5'-Methylthioadenosine <=> 5'-S-Methyl-5'-thioinosine. 5'-Methylthioadenosine + H2O <=> 5'-S-Methyl-5'-thioinosine + Ammonia (R09660, EC 3.5.4.31). Catalysed by 5-methylthioadenosine/S-adenosylhomocysteine deaminase: BSY19_1389, BSY19_2319, BSY19_2327, BSY19_4425.
* Succinate semialdehyde <=> 2,4-Dihydroxyhept-2-enedioate. Succinate semialdehyde + Pyruvate <=> 2,4-Dihydroxyhept-2-enedioate (R01647, EC 4.1.2.52). Catalysed by 4-hydroxy-2-oxoheptanedioate aldolase: BSY19_229, BSY19_968.
* 4-Hydroxybutanoic acid <=> Succinate semialdehyde. 4-Hydroxybutanoic acid + NAD+ <=> Succinate semialdehyde + NADH + H+ (R01644, EC 1.1.1.61). Catalysed by 4-hydroxybutyrate dehydrogenase: BSY19_3748.
* 2-Hydroxy-6-oxoocta-2,4,7-trienoate <=> 3-Vinylcatechol. 3-Vinylcatechol + Oxygen <=> 2-Hydroxy-6-oxoocta-2,4,7-trienoate (R05404, EC 1.13.11.2). Catalysed by catechol 2,3-dioxygenase: BSY19_3082, BSY19_436.
